MetaCyc:phytyl diphosphate biosynthesis in an organism or community that the file does not name
Subsystem of Model Exported from COBRA Toolbox (emilpaulitz/PCM), a genome-scale metabolic model of an organism or community that the file does not name. It holds 3 reactions and 10 genes.

1. tetrahydrogeranylgeranyl-diphosphate:NADP+ oxidoreductase (R08755), EC 1.3.1.-
   NADPH + H+, proton + Dihydrogeranylgeranyl diphosphate → NADP+ + Tetrahydrogeranylgeranyl diphosphate  (chloroplast)
   Genes: At1g03630 or At1g15710 or At2g05990 or At4g13010 or At1g23740 or At1g74470 or At4g27440 or At3g17810 or At5g54190 or At5g18660
   Note: Imported from aragem model, gpr from Uniprot

2. phytyl-diphosphate:NADP+ oxidoreductase (R08756), EC 1.3.1.-
   NADPH + Tetrahydrogeranylgeranyl diphosphate → NADP+ + 2 H+, proton + [PR010401] Phytyl_diphosphate  (chloroplast)
   Genes: At1g03630 or At1g15710 or At2g05990 or At4g13010 or At1g23740 or At1g74470 or At4g27440 or At3g17810 or At5g54190 or At5g18660
   Note: Imported from aragem model, gpr from Uniprot

3. dihydrogeranylgeranyl-diphosphate:NADP+ oxidoreductase (R08754), EC 1.3.1.-
   NADPH + 4 H+, proton + Geranylgeranyl_diphosphate → NADP+ + Dihydrogeranylgeranyl diphosphate  (chloroplast)
   Genes: At1g03630 or At1g15710 or At2g05990 or At4g13010 or At1g23740 or At1g74470 or At4g27440 or At3g17810 or At5g54190 or At5g18660
   Note: Imported from aragem model, gpr from Uniprot